One subsystem of PlantCoreMetabolism v2.0.0 (ljs1002/A-role-for-fermentation-in-aerobic-conditions-as-revealed-by-computational-analysis), a genome-scale metabolic model of an organism or community that the file does not name: 4 reactions.

1. 1.2.1.2-RXN:NIL
   NAD + Formate → CARBON-DIOXIDE + NADH  (plastid)

2. 1.2.1.2-RXN:NIL
   Formate + NAD → NADH + CARBON-DIOXIDE  (mitochondrion)

3. FORMATETHFLIG-RXN:Formate--tetrahydrofolate ligase, EC 6.3.4.3
   0.1 aATP + Tetrahydrofolate + 0.9 ATP + Formate + 0.4 H+ → 10-FORMYL-THF + 0.2 aADP + Pi + 0.8 ADP  (plastid)

4. METHENYLTHFCYCLOHYDRO-RXN:Methenyltetrahydrofolate cyclohydrolase, EC 3.5.4.9
   5-10-METHENYL-THF + H2O → 10-FORMYL-THF + H+  (cytoplasm)

Subsystem: purinedegradationIII(anaerobic)